Pathway: Other glycan degradation - Mycobacteroides abscessus ATCC 19977
KEGG pathway mab00511
Organism: Mycobacteroides abscessus ATCC 19977 (Prokaryotes > Bacteria > Actinomycetota > Mycobacteroides)
Projected from a reference pathway through KEGG orthologs, so not all of it need apply to this organism.
Class: Metabolism > Glycan biosynthesis and metabolism

Genes:
MAB_4227c: Putative glycosyl hydrolase [K01191; EC 3.2.1.24]
